Porphyrin metabolism - Corynebacterium sp. 22KM0430
KEGG pathway cork00860
Organism: Corynebacterium sp. 22KM0430
Genes are placed on KEGG's reference pathway by orthology. The organism may not use every step.
Only part of this genome's gene assignments is listed here.
Class: Metabolism > Metabolism of cofactors and vitamins

Porphyrins are a group of chemical compounds with the backbone ring structure consisting of four linked pyrrole units. Metal complexes of porphyrins, as well as those of corrinoids with the one-carbon shorter ring structure, play important biological roles. They include iron-containing heme, magnesium-containing chlorophyll, nickel-containing coenzyme F430 and cobalt-containing cobamide (such as vitamin B12 coenzyme) as shown in this map.

## Reactions
- L-Glutamate => L-Glutamyl-tRNA(Glu). tRNA(Glu) + L-Glutamate + ATP <=> L-Glutamyl-tRNA(Glu) + Diphosphate + AMP (R05578, EC 6.1.1.17). Catalysed by glutamyl-tRNA synthetase: gltX (OLX12_04960).
